2702.96 (emmamglass/Gardnerella_Pangenome): Purine metabolism
Organism: Gardnerella vaginalis
68 reactions and 86 genes.
The model file names no subsystems; reactions are grouped by the subsystem or pathway that their identifiers have in BiGG, VMH, KEGG or MetaCyc, so a group may be only a fragment of its pathway.
Identifiers like bsca:BBSC_2157 are KEGG genes, often of other species, which seem to stand in for this genome's matching genes.

1. 2'-Deoxyinosine-5'-triphosphate pyrophosphohydrolase (rxn02518_c), EC 3.6.1.-, 3.6.1.19
   dITP + H2O -> dIMP + PPi + 2 H+  (cytosol)
   Genes: bsca:BBSC_2157 or cst:CLOST_0588

2. GTP diphosphohydrolase (diphosphate-forming) (rxn33568_c), EC 3.6.1.19, 3.6.1.8
   H2O + GTP -> GMP + PPi + 2 H+  (cytosol)
   Genes: bsca:BBSC_2157 or cst:CLOST_0588

3. 5'-AMP nucleotidase (rxn30908_c), EC 3.1.3.5
   H2O + GMP <-> Guanosine + Phosphate  (cytosol)
   Genes: bpsc:BBPC_1832 or bih:BIP78_1623

4. Guanosine ribohydrolase (rxn15229_c), EC 3.2.2.1
   H2O + Guanosine <-> Guanine + beta-D-Ribofuranose  (cytosol)
   Genes: csph:CSPHI_09785 or gva:HMPREF0424_0577 or bpsc:BBPC_0569

5. Diphosphate 5-Phospho-Alpha-D-Ribosyltransferase (rxn32386_c), EC 2.4.2.22, 2.4.2.7, 2.4.2.8
   Guanine + PRPP -> PPi + H+ + GMP  (cytosol)
   Genes: pdo:PSDT_0803 or bpsp:AH67_02765 or sij:SCIP_0581 or syf:Synpcc7942_2454

6. Guanylate Kinase (rxn32176_c), EC 2.7.4.8
   ATP + H+ + GMP <-> ADP + GDP  (cytosol)
   Genes: bll:BLJ_1403

7. Guanine Deaminase (rxn33256_c), EC 3.5.4.3
   H2O + H+ + Guanine -> XAN + NH3  (cytosol)
   Genes: rru:Rru_A0650

8. Xmp:Pyrophosphate Phosphoribosyltransferase (rxn33365_c), EC 2.4.2.22, 2.4.2.8
   PRPP + XAN -> PPi + H+ + XMP  (cytosol)
   Genes: bpsp:AH67_02765 or sij:SCIP_0581

9. IMP dehydrogenase (rxn27944_c), EC 1.1.1.205
   IMP + H2O + NAD <-> XMP + NADH + H+  (cytosol)
   Genes: mla:Mlab_1382 or sij:SCIP_0454 or sij:SCIP_0721

10. Xanthosine 5'-Phosphate Phosphohydrolase (rxn33762_c), EC 3.1.3.5
   H2O + XMP -> Xanthosine + Phosphate  (cytosol)
   Genes: bpsc:BBPC_1832 or bih:BIP78_1623

11. RXN0-363 (rxn32246_c), EC 3.2.2.1, 3.2.2.8
   H2O + Xanthosine <-> D-Ribose + XAN  (cytosol)
   Genes: csph:CSPHI_09785 or gva:HMPREF0424_0577 or bpsc:BBPC_0569

12. Gmp Synthetase (rxn27919_c), EC 6.3.4.1, 6.3.5.2
   ATP + NH3 + XMP -> PPi + AMP + 3 H+ + GMP  (cytosol)
   Genes: bang:BBAG_0182 or sij:SCIP_0558

13. GMP synthase (rxn38134_c), EC 6.3.5.2
   H2O + ATP + L-Glutamine + XMP -> PPi + AMP + L-Glutamate + 3 H+ + GMP  (cytosol)
   Genes: bang:BBAG_0182 or sij:SCIP_0558

14. Inosinase (rxn37600_c), EC 3.2.2.1, 3.2.2.2
   H2O + Inosine <-> HYXN + beta-D-Ribofuranose  (cytosol)
   Genes: csph:CSPHI_09785 or gva:HMPREF0424_0577 or bpsc:BBPC_0569

15. Hypoxanthine Phosphoribosyltransferase (rxn32969_c), EC 2.4.2.8
   HYXN + PRPP -> PPi + H+ + IMP  (cytosol)
   Genes: bpsp:AH67_02765

16. 5'-AMP nucleotidase (rxn30907_c), EC 3.1.3.5, 3.1.3.99
   H2O + IMP <-> Inosine + Phosphate  (cytosol)
   Genes: bpsc:BBPC_1832 or bih:BIP78_1623

17. ADENYLOSUCCINATE-SYNTHASE-RXN (rxn27686_c), EC 6.3.4.4
   GTP + L-Aspartate + IMP -> Adenylosuccinate + Phosphate + GDP + 2 H+  (cytosol)
   Genes: bgx:ESN35_00830

18. 6-N-(1,2-dicarboxyethyl)AMP AMP-lyase (rxn27708_c), EC 4.3.2.2
   Adenylosuccinate <-> AMP + Fumarate  (cytosol)
   Genes: pdo:PSDT_0450

19. 6-N-(1,2-Dicarboxyethyl)Amp Amp-Lyase (rxn35698_c), EC 4.3.2.2
   SAICAR <-> Fumarate + AICAR  (cytosol)
   Genes: pdo:PSDT_0450

20. 10-Formyltetrahydrofolate:5'-phosphoribosyl-5-amino-4- (rxn27692_c), EC 2.1.2.3
   10-Formyltetrahydrofolate + AICAR <-> FAICAR + Tetrahydrofolate  (cytosol)
   Genes: pdo:PSDT_0801

21. Phosphoribosylglycinamide Formyltransferase (rxn32750_c), EC 2.1.2.2
   10-Formyltetrahydrofolate + GAR <-> H+ + Tetrahydrofolate + N-Formyl-GAR  (cytosol)
   Genes: bbf:BBB_1281

22. Phosphoribosylformylglycinamidine Synthase (rxn32174_c), EC 6.3.5.3
   N-Formyl-GAR + H2O + ATP + L-Glutamine -> ADP + Phosphate + L-Glutamate + H+ + 5'-Phosphoribosylformylglycinamidine  (cytosol)
   Genes: bado:BBMN23_0566

23. Phosphoribosylformylglycinamidine Cyclo-Ligase (rxn32851_c), EC 6.3.3.1
   5'-Phosphoribosylformylglycinamidine + ATP <-> ADP + Phosphate + H+ + AIR  (cytosol)
   Genes: pdo:PSDT_0607

24. 5-Amino-1-(5-Phospho-D-Ribosyl)Imidazole:Carbon-Dioxide Ligase (Adp-Forming) (rxn05114_c), EC 6.3.4.18
   H2CO3 + AIR + ATP -> 5-phosphoribosyl-5-carboxyaminoimidazole + ADP + Phosphate + 2 H+  (cytosol)
   Genes: bni:BANAN_02995

25. IMP 1,2-hydrolase (decyclizing) (rxn30710_c), EC 2.1.2.3, 3.5.4.10
   FAICAR -> H2O + IMP  (cytosol)
   Genes: pdo:PSDT_0801

26. N-Ribosyladenine Ribohydrolase (rxn37586_c), EC 3.2.2.1, 3.2.2.7
   H2O + Adenosine <-> Adenine + beta-D-Ribofuranose  (cytosol)
   Genes: csph:CSPHI_09785 or gva:HMPREF0424_0577 or bpsc:BBPC_0569

27. ADENPRIBOSYLTRAN-RXN (rxn38024_c), EC 2.4.2.7, 2.4.2.8
   PRPP + Adenine -> PPi + AMP + H+  (cytosol)
   Genes: pdo:PSDT_0803 or bpsp:AH67_02765 or syf:Synpcc7942_2454

28. Amp Phosphoribohydrolase (rxn15018_c), EC 3.2.2.4
   H2O + AMP <-> alpha-D-Ribose 5-phosphate + Adenine  (cytosol)
   Genes: phei:NCTC12003_03069

29. Inosine 5'-triphosphate pyrophosphohydrolase (rxn32148_c), EC 3.6.1.-, 3.6.1.19, 3.6.1.8
   ITP + H2O -> PPi + 2 H+ + IMP  (cytosol)
   Genes: bsca:BBSC_2157 or cst:CLOST_0588

30. AMP polynucleotidylexotransferase (rxn38266_c), EC 2.7.7.19, 2.7.7.48, 2.7.7.6
   PPi -> ATP  (cytosol)
   Genes: bpsp:AH67_07290 or bast:BAST_1321 or bcho:BcFMB_00865 or bsca:BBSC_0963

31. Gtp:Rna Guanylyltransferase (Dna-Directed) (rxn05846_c), EC 2.7.7.48, 2.7.7.6
   PPi -> GTP  (cytosol)
   Genes: bpsp:AH67_07290 or bast:BAST_1321 or bcho:BcFMB_00865 or bsca:BBSC_0963

32. 1-(5'-Phosphoribosyl)-5-Amino-4-Imidazolecarboxamide:Pyrophosphate Phosphoribosyltransferase (rxn03039_c), EC 2.4.2.7
   5-Amino-4-imidazolecarboxyamide + PRPP -> AICAR + PPi + H+  (cytosol)
   Genes: pdo:PSDT_0803 or syf:Synpcc7942_2454

33. Deoxyadenosine 5'-Triphosphate:Dna Deoxynucleotidyltransferase (Dna-Directed) (rxn05816_c), EC 2.7.7.7
   PPi -> dATP  (cytosol)
   Genes: kbs:EPA93_43445 or sphd:HY78_02190 or gen:GM3709_3699 or thef:E1B22_03840 or sij:SCIP_0862 or hoh:Hoch_0904 or pdo:PSDT_0003 or bcor:BCOR_0435 or saal:L336_0936 or pdo:PSDT_0923 or badl:BADO_0631 or pdo:PSDT_0126 or bks:BBKW_0150 or bbrd:BBBR_1082

34. dATP:pyruvate 2-O-phosphotransferase (rxn35439_c), EC 2.7.1.40
   Phosphoenolpyruvate + H+ + dADP <-> Pyruvate + dATP  (cytosol)
   Genes: sij:SCIP_0545

35. GTP:pyruvate 2-O-phosphotransferase (rxn35442_c), EC 2.7.1.40
   GDP + Phosphoenolpyruvate + H+ <-> Pyruvate + GTP  (cytosol)
   Genes: sij:SCIP_0545

36. dATP:pyruvate O2-phosphotransferase (rxn35430_c), EC 2.7.1.40
   Phosphoenolpyruvate + H+ + dGDP <-> Pyruvate + dGTP  (cytosol)
   Genes: sij:SCIP_0545

37. 2'-Deoxyguanosine 5'-triphosphate diphosphohydrolase (rxn32974_c), EC 3.6.1.-, 3.6.1.19
   dGTP + H2O -> dGMP + PPi + 2 H+  (cytosol)
   Genes: bsca:BBSC_2157 or cst:CLOST_0588

38. 2'-Deoxyguanosine 5'-monophosphate phosphohydrolase (rxn32378_c), EC 3.1.3.5
   H2O + dGMP -> Deoxyguanosine + Phosphate  (cytosol)
   Genes: bpsc:BBPC_1832 or bih:BIP78_1623

39. dGTP triphosphohydrolase (rxn01352_c), EC 3.1.5.1
   H2O + dGTP <-> Triphosphate + Deoxyguanosine + H+  (cytosol)
   Genes: pdo:PSDT_0621

40. Dgmp Phosphotransferase (rxn32939_c), EC 2.7.4.12, 2.7.4.8
   ATP + H+ + dGMP <-> ADP + dGDP  (cytosol)
   Genes: bll:BLJ_1403

41. 2'-Deoxyguanosine 5'-diphosphate:oxidized-thioredoxin (rxn30429_c), EC 1.17.4.1
   GDP + trdrd <-> dGDP + H2O + trdox  (cytosol)
   Genes: ths:TES1_0017 or bsca:BBSC_0203 or bast:BAST_1383 or jpo:G7058_09485

42. 2'-Deoxyadenosine 5'-diphosphate:oxidized-thioredoxin (rxn30428_c), EC 1.17.4.1
   ADP + trdrd <-> dADP + H2O + trdox  (cytosol)
   Genes: ths:TES1_0017 or bsca:BBSC_0203 or bast:BAST_1383 or jpo:G7058_09485

43. Atp:Damp Phosphotransferase (rxn32473_c), EC 2.7.4.11, 2.7.4.3
   ATP + H+ + dAMP <-> ADP + dADP  (cytosol)
   Genes: bad:BAD_0342

44. Deoxyguanosine 5'-Triphosphate:Dna Deoxynucleotidyltransferase (Dna-Directed) (rxn05817_c), EC 2.7.7.7
   PPi -> dGTP  (cytosol)
   Genes: kbs:EPA93_43445 or sphd:HY78_02190 or gen:GM3709_3699 or thef:E1B22_03840 or sij:SCIP_0862 or hoh:Hoch_0904 or pdo:PSDT_0003 or bcor:BCOR_0435 or saal:L336_0936 or pdo:PSDT_0923 or badl:BADO_0631 or pdo:PSDT_0126 or bks:BBKW_0150 or bbrd:BBBR_1082

45. Sulfate Adenylyltransferase (rxn33490_c), EC 2.7.7.4
   APS + PPi -> Sulfate + ATP  (cytosol)
   Genes: pmob:HG718_01310 or fer:FNB15_04195 or bra:BRADO1063 or cdq:BOQ54_18705 or aol:S58_11700

46. Adenylylsulfate Kinase (rxn27688_c), EC 2.7.1.25
   ATP + APS <-> 3-phosphoadenylylsulfate + ADP + H+  (cytosol)
   Genes: pmob:HG718_01310 or fer:FNB15_04195 or bra:BRADO1063 or cdq:BOQ54_18705 or aol:S58_11700

47. APS:ATP adenylyltransferase (rxn35431_c), EC 2.7.7.53
   ATP + APS -> AppppA + Sulfate + H+  (cytosol)
   Genes: bsca:BBSC_1454 or apb:SAR116_1362

48. P1,P4-Bis(5'-Adenosyl)-Tetraphosphate Adenylohydrolase (rxn00133_c), EC 3.6.1.17, 3.6.1.61
   H2O + AppppA <-> ATP + AMP + H+  (cytosol)
   Genes: pyw:PYWP30_01139 or ruk:A4V00_00475

49. ADP:ATP adenylyltransferase (rxn35428_c), EC 2.7.7.53
   ATP + ADP -> Phosphate + H+ + AppppA  (cytosol)
   Genes: bsca:BBSC_1454 or apb:SAR116_1362

50. Adp-Ribose Pyrophosphatase (rxn28560_c), EC 3.6.1.-, 3.6.1.13, 3.6.1.21
   ADPribose + H2O -> AMP + 2 H+ + ribose-5-phosphate  (cytosol)
   Genes: cchv:BTM20_10380

51. Adenylate Cyclase, Nucleus (rxn35429_c), EC 4.6.1.1
   ATP -> cAMP + PPi + H+  (cytosol)
   Genes: bstg:WT74_20990 or ter:Tery_3412 or same:SAMCFNEI73_pA0217 or bbp:BBPR_0227 or bof:FQV39_14950 or moc:BB934_28650 or mmes:MMSR116_21660 or age:AA314_05777 or len:LEP3755_10520 or aba:Acid345_2395

52. Guanylate Cyclase, Nucleus (rxn35443_c), EC 4.6.1.1, 4.6.1.2
   GTP -> cGMP + PPi + H+  (cytosol)
   Genes: bstg:WT74_20990 or ter:Tery_3412 or same:SAMCFNEI73_pA0217 or bbp:BBPR_0227 or bof:FQV39_14950 or moc:BB934_28650 or mmes:MMSR116_21660 or age:AA314_05777 or len:LEP3755_10520 or aba:Acid345_2395

53. 5-carboxyamino-1-(5-phospho-D-ribosyl)imidazole carboxymutase (rxn05115_c), EC 5.4.99.18
   5'-Phosphoribosyl-4-carboxy-5-aminoimidazole -> H+ + 5-phosphoribosyl-5-carboxyaminoimidazole  (cytosol)
   Genes: badl:BADO_0527

54. Polyribonucleotide:Phosphate Guanylyltransferase (rxn05844_c), EC 2.7.7.8
   Phosphate -> GDP  (cytosol)
   Genes: badl:BADO_0268

55. Polyribonucleotide:Phosphate Adenylyltransferase (rxn05842_c), EC 2.7.7.8
   Phosphate -> ADP  (cytosol)
   Genes: badl:BADO_0268

56. P1,P4-Bis(5'-nucleosyl)-tetraphosphate nucleotidohydrolase (rxn02020_c), EC 3.6.1.17
   XppppX + H2O -> H+ + XMP + XTP  (cytosol)
   Genes: pyw:PYWP30_01139 or ruk:A4V00_00475

57. XTP pyrophosphohydrolase (rxn01962_c), EC 3.6.1.-, 3.6.1.19, 3.6.1.66
   XTP + H2O -> PPi + 2 H+ + XMP  (cytosol)
   Genes: bsca:BBSC_2157 or cst:CLOST_0588

58. Bis(5'-Nucleosyl)-Tetraphosphatase (Asymmetrical) (rxn32324_c), EC 3.6.1.17
   GppppG + H2O -> GTP + H+ + GMP  (cytosol)
   Genes: pyw:PYWP30_01139 or ruk:A4V00_00475

59. 5'-Nucleotidase (rxn31973_c), EC 3.1.3.5
   H2O + AMP -> Adenosine + Phosphate  (cytosol)
   Genes: bpsc:BBPC_1832 or bih:BIP78_1623

60. 2'-Deoxyadenosine 5'-monophosphate phosphohydrolase (rxn33474_c), EC 3.1.3.5
   dAMP + H2O -> Deoxyadenosine + Phosphate  (cytosol)
   Genes: bpsc:BBPC_1832 or bih:BIP78_1623

61. Adenylokinase (rxn27685_c), EC 2.7.4.3
   ATP + AMP + H+ <-> 2 ADP  (cytosol)
   Genes: bad:BAD_0342

62. 3.6.4.9-RXN (rxn38233_c), EC 3.6.1.15, 3.6.1.3, 3.6.1.5
   H2O + ATP -> ADP + Phosphate + H+  (cytosol)
   Genes: kqi:F1D05_01590 or cfm:BJL90_02685 or cmq:B840_02390 or btp:D805_1593

63. Gtp Diphosphokinase (rxn33193_c), EC 2.7.6.5
   ATP + GTP <-> AMP + 2 H+ + Guanosine 5'-triphosphate,3'-diphosphate  (cytosol)
   Genes: ssg:Selsp_1574 or lai:LAC30SC_07970 or bbi:BBIF_1205 or pdo:PSDT_0717

64. Guanosine-5'-Triphosphate,3'-Diphosphate Pyrophosphatase (rxn33412_c), EC 3.6.1.11, 3.6.1.40
   Guanosine 5'-triphosphate,3'-diphosphate + H2O -> Guanosine 3',5'-bis(diphosphate) + Phosphate + H+  (cytosol)
   Genes: bbi:BBIF_0745 or gva:HMPREF0424_0667

65. Guanosine-3',5'-bis(diphosphate) 3'-pyrophosphohydrolase (rxn33062_c), EC 3.1.7.2
   H2O + Guanosine 3',5'-bis(diphosphate) -> PPi + GDP  (cytosol)
   Genes: bbi:BBIF_1205

66. Glutamine Ribosylpyrophosphate 5-Phosphate Amidotransferase (rxn28100_c), EC 2.4.2.14
   H2O + L-Glutamine + PRPP -> PPi + L-Glutamate + H+ + 5-Phosphoribosylamine  (cytosol)
   Genes: bgx:ESN35_07780

67. Phosphoribosylglycinamide Synthetase (rxn27916_c), EC 6.3.4.13
   5-Phosphoribosylamine + ATP + Glycine -> GAR + ADP + Phosphate + H+  (cytosol)
   Genes: bado:BBMN23_0561

68. Phosphoribosylaminoimidazole-Succinocarboxamide Synthetase (rxn37546_c), EC 6.3.2.6
   ATP + L-Aspartate + 5'-Phosphoribosyl-4-carboxy-5-aminoimidazole -> ADP + Phosphate + 2 H+ + SAICAR  (cytosol)
   Genes: sij:SCIP_0905